adenosylcobalamin salvage from cobalamin in an organism or community that the file does not name
Subsystem of GCA_002925905.1 (dienerlab/2026_strain_course), a genome-scale metabolic model of an organism or community that the file does not name. It holds 5 reactions and 3 genes.

1. ATP:cobinamide Cobeta-adenosyltransferase (rxn05029_c0), EC 2.5.1.17
   ATP + Cobinamide <=> Triphosphate + Adenosyl cobinamide  (cytosol)
   Genes: PRDB01000008_1_21 or PRDB01000015_1_150 or PRDB01000021_1_50

2. ATP:cob(I)yrinic acid-a,c-diamide Cobeta-adenosyltransferase (rxn03535_c0), EC 2.5.1.17
   ATP + Cob(I)yrinate diamide <=> Triphosphate + Adenosyl cobyrinate diamide  (cytosol)
   Genes: PRDB01000008_1_21 or PRDB01000015_1_150 or PRDB01000021_1_50

3. ATP:cob(I)alamin Co-beta-adenosyltransferase (rxn08194_c0), EC 2.5.1.17
   ATP + Cbl <=> Triphosphate + Calomide  (cytosol)
   Genes: PRDB01000008_1_21 or PRDB01000015_1_150 or PRDB01000021_1_50

4. cob(I)alamin adenosyltransferase (rxn10091_c0), EC 2.5.1.17
   H2O + ATP + Cbl => PPi + Phosphate + H+ + Calomide  (cytosol)
   Genes: PRDB01000008_1_21 or PRDB01000015_1_150 or PRDB01000021_1_50

5. cob(II)yrinic acid-a,c-diamide:FMN oxidoreductase (rxn11650_c0), EC 2.5.1.17
   FMNH2 + 2 Cob(II)yrinate diamide <=> 3 H+ + FMN + 2 Cob(I)yrinate diamide  (cytosol)
   Genes: PRDB01000008_1_21 or PRDB01000015_1_150 or PRDB01000021_1_50

Genes: PRDB01000008_1_21, PRDB01000015_1_150, PRDB01000021_1_50